One subsystem of blankName (saracardoso/Metabolic_Models), a genome-scale metabolic model of Homo sapiens: 51 reactions and 27 genes.

1. MAR00859, EC 2.4.1.206
   LacCer pool + UDP-N-acetylglucosamine -> H+ + lc3Cer + UDP  (cytosol)
   Genes: B3GNT5

2. MAR00860, EC 2.4.1.86
   lc3Cer + UDP-galactose -> H+ + lc4Cer + UDP  (cytosol)
   Genes: B3GALT2 or B3GALT1 or B3GALT5

3. MAR00861, EC 2.4.99.6
   CMP-N-acetylneuraminate + lc4Cer -> 3-isoLM1 + CMP  (cytosol)
   Genes: ST3GAL4 or ST3GAL3

4. MAR00862, EC 2.4.1.65
   3-isoLM1 + GDP-L-fucose -> fuc-3-isoLM1 + GDP + H+  (cytosol)
   Genes: FUT5 or FUT6 or FUT3

5. MAR00863, EC 2.4.1.65
   GDP-L-fucose + lc4Cer -> fuc-Lc4Cer + GDP + H+  (cytosol)
   Genes: FUT5 or FUT6 or FUT3

6. MAR00864, EC 2.4.1.69
   GDP-L-fucose + lc4Cer -> GDP + H+ + IV2Fuc-Lc4Cer  (cytosol)
   Genes: FUT1 or FUT2

7. MAR00867, EC 2.4.1.40
   IV2Fuc-Lc4Cer + UDP-N-acetyl-D-galactosamine -> H+ + type I A glycolipid + UDP  (cytosol)
   Genes: ABO

8. MAR00870, EC 2.4.1.65
   GDP-L-fucose + type I A glycolipid -> fucacgalfucgalacglcgalgluside heparan sulfate + GDP + H+  (cytosol)
   Genes: FUT5 or FUT6 or FUT3

9. MAR00868, EC 2.4.1.37
   IV2Fuc-Lc4Cer + UDP-galactose -> H+ + type I B glycolipid + UDP  (cytosol)
   Genes: ABO

10. MAR00873, EC 2.4.1.65
   G00040 + GDP + H+ <-> GDP-L-fucose + type I B glycolipid  (cytosol)
   Genes: FUT5 or FUT6 or FUT3

11. MAR00866, EC 2.4.1.69
   G00038 + GDP-L-fucose -> GDP + H+ + type I B glycolipid  (cytosol)
   Genes: FUT1 or FUT2

12. MAR00871, EC 2.4.1.65
   GDP-L-fucose + IV2Fuc-Lc4Cer -> GDP + H+ + IV2Fuc,III4Fuc-Lc4Cer  (cytosol)
   Genes: FUT5 or FUT6 or FUT3

13. MAR00878, EC 2.4.1.152, 2.4.1.-
   GDP-L-fucose + sialyl-3-paragloboside -> GDP + H+ + IV3NeuAc,III3Fuc-nLc4Cer  (cytosol)
   Genes: FUT9 or FUT7 or FUT4

14. MAR00880, EC 2.4.1.69
   GDP-L-fucose + nLc5Cer(G00051) -> GDP + H+ + type II B antigen  (cytosol)
   Genes: FUT1 or FUT2

15. MAR00882, EC 2.4.1.152, 2.4.1.-
   GDP-L-fucose + IV2Fuc-nLc4Cer -> GDP + H+ + III3,IV2Fuc-nLc4Cer  (cytosol)
   Genes: FUT9 or FUT7 or FUT4

16. MAR00883, EC 2.4.1.69
   GDP-L-fucose + paragloboside -> GDP + H+ + IV2Fuc-nLc4Cer  (cytosol)
   Genes: FUT1 or FUT2

17. MAR00881, EC 2.4.1.37
   IV2Fuc-nLc4Cer + UDP-galactose -> H+ + type II B antigen + UDP  (cytosol)
   Genes: ABO

18. MAR00884, EC 2.4.1.40
   IV2Fuc-nLc4Cer + UDP-N-acetyl-D-galactosamine -> H+ + type II A antigen + UDP  (cytosol)
   Genes: ABO

19. MAR00885, EC 2.4.1.-
   type II A antigen + UDP-galactose -> G00057 + H+ + UDP  (cytosol)

20. MAR00886, EC 2.4.1.69
   G00057 + GDP-L-fucose -> GDP + H+ + type III H glycolipid  (cytosol)
   Genes: FUT1 or FUT2

21. MAR00887, EC 2.4.1.40
   type III H glycolipid + UDP-N-acetyl-D-galactosamine -> H+ + type III A glycolipid + UDP  (cytosol)
   Genes: ABO

22. MAR00888, EC 2.4.1.152, 2.4.1.65, 2.4.1.-
   GDP-L-fucose + paragloboside -> GDP + H+ + III3Fuc-nLc4Cer  (cytosol)
   Genes: FUT5 or FUT6 or FUT3 or FUT9 or FUT4

23. MAR00893, EC 2.4.1.152, 2.4.1.65, 2.4.1.-
   GDP-L-fucose + nLc8Cer -> G00084 + GDP + H+  (cytosol)
   Genes: FUT5 or FUT6 or FUT3 or FUT9 or FUT4

24. MAR00894, EC 2.4.1.152, 2.4.1.65, 2.4.1.-
   G00084 + GDP-L-fucose -> G00085 + GDP + H+  (cytosol)
   Genes: FUT5 or FUT6 or FUT3 or FUT9 or FUT4

25. MAR00895, EC 2.4.1.152, 2.4.1.65, 2.4.1.-
   G00085 + GDP-L-fucose -> G00086 + GDP + H+  (cytosol)
   Genes: FUT5 or FUT6 or FUT3 or FUT9 or FUT4

26. MAR00896, EC 2.4.1.152, 2.4.1.65, 2.4.1.-
   GDP-L-fucose + nLc6Cer -> GDP + H+ + V3Fuc-nLc6Cer  (cytosol)
   Genes: FUT5 or FUT6 or FUT3 or FUT9 or FUT4

27. MAR00897, EC 2.4.1.152, 2.4.1.65, 2.4.1.-
   GDP-L-fucose + V3Fuc-nLc6Cer -> GDP + H+ + V3Fuc,III3Fuc-nLc6Cer  (cytosol)
   Genes: FUT5 or FUT6 or FUT3 or FUT9 or FUT4

28. MAR00898, EC 2.4.1.69
   GDP-L-fucose + nLc6Cer -> GDP + H+ + VI2Fuc-nLc6  (cytosol)
   Genes: FUT1 or FUT2

29. MAR00899, EC 2.4.1.152, 2.4.1.65, 2.4.1.-
   GDP-L-fucose + VI2Fuc-nLc6 -> G00081 + GDP + H+  (cytosol)
   Genes: FUT5 or FUT6 or FUT3 or FUT9 or FUT4

30. MAR00900, EC 2.4.1.152, 2.4.1.65, 2.4.1.-
   G00081 + GDP-L-fucose -> G00082 + GDP + H+  (cytosol)
   Genes: FUT5 or FUT6 or FUT3 or FUT9 or FUT4

31. MAR00901, EC 2.4.1.37
   UDP-galactose + VI2Fuc-nLc6 -> G00083 + H+ + UDP  (cytosol)
   Genes: ABO

32. MAR00902, EC 2.4.1.40
   UDP-N-acetyl-D-galactosamine + VI2Fuc-nLc6 -> G00072 + H+ + UDP  (cytosol)
   Genes: ABO

33. MAR00903, EC 2.4.1.-
   G00072 + UDP-galactose -> G00073 + H+ + UDP  (cytosol)

34. MAR00904, EC 2.4.1.69
   G00073 + GDP-L-fucose -> G00074 + GDP + H+  (cytosol)
   Genes: FUT1 or FUT2

35. MAR00905, EC 2.4.1.40
   G00074 + UDP-N-acetyl-D-galactosamine -> H+ + type IIIAb + UDP  (cytosol)
   Genes: ABO

36. MAR00908, EC 2.4.1.69
   GDP-L-fucose + iso-nLc8Cer -> GDP + H+ + monofucosyllactoisooctaosylceramide  (cytosol)
   Genes: FUT1 or FUT2

37. MAR00909, EC 2.4.1.69
   GDP-L-fucose + monofucosyllactoisooctaosylceramide -> G00079 + GDP + H+  (cytosol)
   Genes: FUT1 or FUT2

38. MAR00911, EC 2.4.1.152, 2.4.1.65, 2.4.1.-
   GDP-L-fucose + nLc6Cer -> GDP + H+ + III3Fuc-nLc6Cer  (cytosol)
   Genes: FUT5 or FUT6 or FUT3 or FUT9 or FUT4

39. MAR00865, EC 2.4.1.87
   lc4Cer + UDP-galactose -> G00038 + H+ + UDP  (cytosol)
   Genes: GBGT1

40. MAR00875, EC 2.4.1.-
   lc3Cer + UDP-galactose -> H+ + paragloboside + UDP  (cytosol)
   Genes: B4GALT1 or B4GALT2 or B4GALT4 or B4GALT3

41. MAR00876, EC 2.4.99.10
   CMP-N-acetylneuraminate + paragloboside -> CMP + H+ + sialyl-3-paragloboside  (cytosol)
   Genes: ST3GAL6

42. MAR00877, EC 2.4.99.8
   CMP-N-acetylneuraminate + sialyl-3-paragloboside -> 3,8-LD1 + CMP + H+  (cytosol)
   Genes: ST8SIA1

43. MAR00879, EC 2.4.1.87
   paragloboside + UDP-galactose -> H+ + nLc5Cer(G00051) + UDP  (cytosol)
   Genes: GBGT1

44. MAR00889, EC 2.4.1.149, 2.4.1.-
   paragloboside + UDP-N-acetylglucosamine -> H+ + nLc5Cer + UDP  (cytosol)
   Genes: B3GNT2 or B4GAT1 or B3GNT4 or B3GNT3

45. MAR00890, EC 2.4.1.-
   nLc5Cer + UDP-galactose -> H+ + nLc6Cer + UDP  (cytosol)
   Genes: B4GALT1 or B4GALT2 or B4GALT4 or B4GALT3

46. MAR00891, EC 2.4.1.149, 2.4.1.-
   nLc6Cer + UDP-N-acetylglucosamine -> H+ + nLc7Cer + UDP  (cytosol)
   Genes: B3GNT2 or B4GAT1 or B3GNT4 or B3GNT3

47. MAR00892, EC 2.4.1.-
   nLc7Cer + UDP-galactose -> H+ + nLc8Cer + UDP  (cytosol)
   Genes: B3GNT3

48. MAR00906, EC 2.4.1.150
   nLc6Cer + UDP-N-acetylglucosamine -> G00077 + H+ + UDP  (cytosol)
   Genes: GCNT2

49. MAR00907, EC 2.4.1.-
   G00077 + UDP-galactose -> H+ + iso-nLc8Cer + UDP  (cytosol)

50. MAR00910, EC 2.4.99.10
   CMP-N-acetylneuraminate + nLc6Cer -> CMP + H+ + VI3NeuAc-nLc6Cer  (cytosol)
   Genes: ST3GAL6

51. MAR00912, EC 2.4.1.23
   sphingosine + UDP-galactose <-> H+ + psychosine + UDP  (cytosol)

Genes: B3GNT5, B3GALT2, B3GALT1, B3GALT5, ST3GAL4, ST3GAL3, FUT5, FUT6, FUT3, FUT1, FUT2, GBGT1, ABO, B4GALT1, B4GALT2, B4GALT4, B4GALT3, ST3GAL6, ST8SIA1, FUT9, FUT7, FUT4, B3GNT2, B4GAT1, B3GNT4, B3GNT3, GCNT2

Subsystem: Glycosphingolipid biosynthesis-lacto and neolacto series